De Novo Triacylglycerol Biosynthesis TG(19:0/22:0/18:0) (SMP0026188, PW027063)

Organism: Homo sapiens
Category: Metabolic

Summary:
A triglyceride (TG, triacylglycerol, TAG, or triacylglyceride) is an ester derived from glycerol and three fatty acids. Triglycerides are the main constituents of body fat in humans and other animals, as well as vegetable fat. They are also present in the blood to enable the bidirectional transference of adipose fat and blood glucose from the liver, and are a major component of human skin oils. (Wikipedia) De novo biosynthesis of triglycerides is also known as the phosphatidic acid pathway, and it is mainly associated with the liver and adipose tissue. All membrane-localized enzymes are coloured dark green in the image. First, dihydroxyacetone phosphate (or glycerone phosphate) from glycolysis is used by the cytosolic enzyme glycerol-3-phosphate dehydrogenase [NAD(+)] to synthesize sn-glycerol 3-phosphate. Second, the mitochondrial outer membrane enzyme glycerol-3-phosphate acyltransferase esterifies an acyl-group to the sn-1 position of sn-glycerol 3-phosphate to form 1-acyl-sn-glycerol 3-phosphate (lysophosphatidic acid or LPA). The next three steps are localized to the endoplasmic reticulum membrane. The enzyme 1-acyl-sn-glycerol-3-phosphate acyltransferase converts LPA into phosphatidic acid (1,2-diacyl-sn-glycerol 3-phosphate) by esterifying an acyl-group to the sn-2 position of the glycerol backbone. Next, magnesium-dependent phosphatidate phosphatase catalyzes the conversion of phosphatidic acid into diacylglycerol. Last, the enzyme diacylglycerol O-acyltransferase synthesizes triacylglycerol from diacylglycerol and a fatty acyl-CoA.

Proteins:
Glycerol-3-phosphate acyltransferase 1, mitochondrial (GPAM, Q9HCL2); Glycerol-3-phosphate dehydrogenase [NAD(+)], cytoplasmic (GPD1, P21695); 1-acyl-sn-glycerol-3-phosphate acyltransferase alpha (AGPAT1, Q99943); Diacylglycerol O-acyltransferase 1 (DGAT1, O75907); Phosphatidate phosphatase LPIN1 (LPIN1, Q14693)

Metabolites:
Coenzyme A; DG(19:0/22:0/0:0); Dihydroxyacetone phosphate; Docosanoyl-CoA; Glycerol 3-phosphate; Hydrogen Ion; LPA(19:0/0:0); NAD; NADH; Nonadecanoyl-CoA; PA(19:0/22:0); Phosphate; Stearoyl-CoA; TG(19:0/22:0/18:0); Water

Reactions and transport:
1. NADH + Dihydroxyacetone phosphate + Hydrogen Ion => NAD + Glycerol 3-phosphate; catalyst: Glycerol-3-phosphate dehydrogenase [NAD(+)], cytoplasmic (GPD1)
2. Nonadecanoyl-CoA + Glycerol 3-phosphate => Coenzyme A + LPA(19:0/0:0); catalyst: Glycerol-3-phosphate acyltransferase 1, mitochondrial (GPAM)
3. Docosanoyl-CoA + LPA(19:0/0:0) => Coenzyme A + PA(19:0/22:0); catalyst: 1-acyl-sn-glycerol-3-phosphate acyltransferase alpha (AGPAT1)
4. PA(19:0/22:0) + Water => Phosphate + DG(19:0/22:0/0:0); catalyst: Phosphatidate phosphatase LPIN1 (LPIN1)
5. Stearoyl-CoA + DG(19:0/22:0/0:0) => Coenzyme A + TG(19:0/22:0/18:0); catalyst: Diacylglycerol O-acyltransferase 1 (DGAT1)

Linked pathways:
Glycolysis via Dihydroxyacetone phosphate

References:
PMID 18238778, PMID 21873652, PMID 16214399, PMID 8944226, PMID 24549054, PMID 7772607, PMID 14702039, PMID 17974005